One subsystem of AGORA2 Streptococcus agalactiae GB00865, a genome-scale metabolic model of Streptococcus agalactiae GB00865, version 2.01: 18 reactions and 24 genes.

1. D-Arabinonate hydro-lyase
   D-Arabinonate ⇌ 2-Dehydro-3-deoxy-D-xylonate + Water  (cytosol)
   Genes: WP_001270889.1

2. L-arabinitol:NADP oxidoreductase, EC 1.1.1.21
   L-arabinitol + Nicotinamide adenine dinucleotide phosphate ⇌ L-arabinose + proton + Nicotinamide adenine dinucleotide phosphate - reduced  (cytosol)
   Genes: SAG0341_RS121015

3. L-arabinose isomerase, EC 5.3.1.4
   L-arabinose ⇌ L-Ribulose  (cytosol)
   Genes: WP_001294263.1 or SAG0341_RS116195 or SAG0341_RS120185

4. 2-deoxy-D-gluconate 3-dehydrogenase
   2-Deoxy-D-gluconate + Nicotinamide adenine dinucleotide ⇌ 3-Dehydro-2-deoxy-D-gluconate + proton + Nicotinamide adenine dinucleotide - reduced  (cytosol)
   Genes: SAG0341_RS115265

5. D-Gluconate:NAD+ 5-oxidoreductase
   D-gluconate + Nicotinamide adenine dinucleotide ⇌ 5-Dehydro-D-gluconate + proton + Nicotinamide adenine dinucleotide - reduced  (cytosol)
   Genes: WP_000139169.1

6. ATP:D-galacturonate 1-phosphotransferase
   ATP + D-Galacturonate ⇌ ADP + D-Galacturonate 1-phosphate  (cytosol)
   Genes: udk

7. glucuronate isomerase (D-glucuronate), EC 5.3.1.12
   D-glucuronate ⇌ D-Fructuronate  (cytosol)
   Genes: SAG0341_RS114330 or WP_000885296.1

8. Mannonate oxidoreductase, EC 1.1.1.57
   D-Mannonate + Nicotinamide adenine dinucleotide ⇌ D-Fructuronate + proton + Nicotinamide adenine dinucleotide - reduced  (cytosol)
   Genes: SAG0341_RS114320

9. glucuronate isomerase (D-galacturonate), EC 5.3.1.12
   D-Galacturonate ⇌ D-Tagaturonate  (cytosol)
   Genes: SAG0341_RS114330 or WP_000885296.1

10. D-mannonate hydrolyase, EC 4.2.1.8
   D-Mannonate → 2-Dehydro-3-deoxy-D-gluconate + Water  (cytosol)
   Genes: WP_000426045.1 or SAG0341_RS114325

11. 2-dehydro-3-deoxygluconokinase, EC 2.7.1.178, 2.7.1.45
   2-Dehydro-3-deoxy-D-gluconate + ATP → 2-Dehydro-3-deoxy-D-gluconate 6-phosphate + ADP + proton  (cytosol)
   Genes: (SAG0341_RS115275 or SAG0341_RS114350) or SAG0341_RS112655

12. 2-deoxy-D-gluconate 3-dehydrogenase
   2-Dehydro-3-deoxy-D-gluconate + Nicotinamide adenine dinucleotide ⇌ 2,5-Diketo-3-deoxy-D-gluconate + proton + Nicotinamide adenine dinucleotide - reduced  (cytosol)
   Genes: SAG0341_RS115265

13. L-ribulose-5-phosphate 3-epimerase, EC 5.1.3.22, 5.-.-.-
   L-Ribulose 5-phosphate ⇌ L-Xylulose 5-phosphate  (cytosol)
   Genes: QOR44_RS02455 or SAG0341_RS118445

14. L-ribulose-phosphate 4-epimerase, EC 5.1.3.4
   L-Ribulose 5-phosphate ⇌ D-xylulose 5-phosphate(2-)  (cytosol)
   Genes: WP_001129982.1 or SAG0341_RS115060

15. Rhamnulose-1-phosphate aldolase (xylulose-1-phosphate), EC 4.1.2.19
   L-Xylulose 1-phosphate → Dihydroxyacetone phosphate + glycolaldehyde  (cytosol)
   Genes: SAG0341_RS115005

16. UDP galactose:undecaprenyl-phosphate galactose phosphotransferase
   Undecaprenyl phosphate + UDP-D-galactose(2-) ⇌ alpha-D-Galactosyl-diphosphoundecaprenol + UMP  (cytosol)
   Genes: SAG0341_RS113125

17. UDP-glucose 4,6-hydro-lyase (UDP-4-dehydro-6-deoxy-D-glucose-forming)
   UDPglucose ⇌ Water + UDP-4-dehydro-6-deoxy-D-glucose  (cytosol)
   Genes: WP_000426045.1 or SAG0341_RS114325

18. xylose isomerase, EC 5.3.1.5
   aldehydo-D-xylose ⇌ D-xylulose  (cytosol)
   Genes: SAG0341_RS118365 or QOR44_RS02235

Genes: WP_001270889.1, SAG0341_RS121015, WP_001294263.1, SAG0341_RS116195, SAG0341_RS120185, SAG0341_RS115275, SAG0341_RS114350, SAG0341_RS112655, SAG0341_RS115265, WP_000139169.1, udk, SAG0341_RS114330, WP_000885296.1, SAG0341_RS114320, WP_000426045.1, SAG0341_RS114325, QOR44_RS02455, SAG0341_RS118445, WP_001129982.1, SAG0341_RS115060, SAG0341_RS115005, SAG0341_RS113125, SAG0341_RS118365, QOR44_RS02235

Subsystem: Pentose and glucuronate interconversions